One subsystem of Generated from BioCyc Pathway/Genome Database (bernardnguyen/RetSynth), a genome-scale metabolic model of an organism or community that the file does not name: 6 reactions and 5 genes.

1. rxn11737
   chlorophyllide a + oxygen + NADPH + H+ -> 71-hydroxychlorophyllide a + H2O + NADP+  (CCO-CYTOSOL)
   Genes: AT1G44446

2. rxn11738
   71-hydroxychlorophyllide a + oxygen + NADPH + H+ -> chlorophyllide b + 2 H2O + NADP+  (CCO-CYTOSOL)
   Genes: (AT5G04900) or (AT1G44446)

3. RXN-7674, EC 2.5.1.62
   chlorophyllide b + phytyl diphosphate + 2 H+ -> chlorophyll b + diphosphate  (CCO-CYTOSOL)
   Genes: AT3G51820

4. RXN-7678-CPD-7016/NAD//CHLOROPHYLL-B/NADH.33., EC 1.1.1.294
   chlorophyll b + NADH -> 71-hydroxychlorophyll a + NAD+  (CCO-CYTOSOL)
   Genes: (AT5G04900) or (AT4G13250) or ()

5. 7-hydroxymethyl chlorophyll a reductase, EC 1.17.7.2
   71-hydroxychlorophyll a + 2 a reduced ferredoxin [iron-sulfur] cluster + 2 H+ -> chlorophyll a + 2 an oxidized ferredoxin [iron-sulfur] cluster + H2O  (CCO-CYTOSOL)
   Genes: (AT1G04620) or ()

6. RXN-7678-CPD-7016/NADP//CHLOROPHYLL-B/NADPH.35., EC 1.1.1.294
   chlorophyll b + NADPH -> 71-hydroxychlorophyll a + NADP+  (CCO-CYTOSOL)
   Genes: (AT5G04900) or (AT4G13250) or ()

Genes: AT1G44446, AT1G04620, AT3G51820, AT5G04900, AT4G13250

Subsystem: chlorophyll cycle